Path2Models BMID000000142709: Carbon fixation in photosynthetic organisms
Organism: Methylophaga sp. (strain JAM7)
17 reactions and 14 genes.
The model assigns no subsystems; reactions are grouped by the KEGG pathway of their KEGG reaction, so a group may be only a fragment of its pathway. Arrows are two-way because the pipeline did not curate directions.

- D-fructofuranose 1,6-bisphosphate(4-) <-> D-glyceraldehyde 3-phosphate + glycerone phosphate in the intracellular. D-fructose-1,6-bisphosphate D-glyceraldehyde-3-phosphate-lyase (glycerone-phosphate-forming) (EC 4.1.2.13), encoded by Q7C_2155. KEGG R01068, R01070.
- H(+) + NADH(2-) + 3-phosphonato-D-glyceroyl phosphate(4-) <-> D-glyceraldehyde 3-phosphate + NAD(+) + phosphate in the intracellular. D-glyceraldehyde-3-phosphate:NAD+ oxidoreductase (phosphorylating) (EC 1.2.1.12, 1.2.1.13, 1.2.1.59), encoded by Q7C_2108 or Q7C_2152. KEGG R01061.
- glycerone phosphate <-> D-glyceraldehyde 3-phosphate in the intracellular. D-glyceraldehyde-3-phosphate aldose-ketose-isomerase (EC 5.3.1.1), encoded by Q7C_1215. KEGG R01015.
- sedoheptulose 7-phosphate(2-) + D-glyceraldehyde 3-phosphate <-> D-xylulose 5-phosphate(2-) + D-ribose 5-phosphate in the intracellular. Sedoheptulose-7-phosphate:D-glyceraldehyde-3-phosphate glycolaldehyde transferase (EC 2.2.1.1), encoded by Q7C_2151. KEGG R01641.
- D-ribulose 5-phosphate(2-) <-> D-ribose 5-phosphate in the intracellular. D-ribose-5-phosphate aldose-ketose-isomerase (EC 5.3.1.20, 5.3.1.6), encoded by Q7C_1097 or Q7C_1283. KEGG R01056.
- D-xylulose 5-phosphate(2-) <-> D-ribulose 5-phosphate(2-) in the intracellular. D-Ribulose-5-phosphate 3-epimerase (EC 5.1.3.1), encoded by Q7C_210. KEGG R01529.
- H(+) + D-ribulose 1,5-bisphosphate(4-) + ADP <-> D-ribulose 5-phosphate(2-) + ATP in the intracellular. ATP:D-ribulose-5-phosphate 1-phosphotransferase (EC 2.7.1.19), encoded by Q7C_2091. KEGG R01523.
- D-xylulose 5-phosphate(2-) + D-erythrose 4-phosphate(2-) <-> D-glyceraldehyde 3-phosphate + beta-D-fructofuranose 6-phosphate(2-) in the intracellular. D-Fructose 6-phosphate:D-glyceraldehyde-3-phosphate glycolaldehyde transferase (EC 2.2.1.1), encoded by Q7C_2151. KEGG R01067, R01830.
- H(+) + 3-phosphonato-D-glyceroyl phosphate(4-) + NADPH <-> NADP(+) + D-glyceraldehyde 3-phosphate + phosphate in the intracellular. D-glyceraldehyde-3-phosphate:NADP+ oxidoreductase (phosphorylating) (EC 1.2.1.13, 1.2.1.59), encoded by Q7C_2108 or Q7C_2152. KEGG R01063.
- H2O + D-fructofuranose 1,6-bisphosphate(4-) <-> beta-D-fructofuranose 6-phosphate(2-) + phosphate in the intracellular. D-Fructose-1,6-bisphosphate 1-phosphohydrolase (EC 3.1.3.11), encoded by Q7C_1961. KEGG R00762, R04780.
- NAD(+) + (S)-malate <-> NADH(2-) + CO(2) + pyruvate in the intracellular. (S)-malate:NAD+ oxidoreductase (decarboxylating) (EC 1.1.1.38, 1.1.1.39, 1.1.1.40, 4.1.1.3), encoded by Q7C_2540. KEGG R00214.
- H(+) + oxaloacetate + phosphate <-> CO(2) + H2O + phosphoenolpyruvate in the intracellular. phosphate:oxaloacetate carboxy-lyase (adding phosphate;phosphoenolpyruvate-forming) (EC 4.1.1.31), encoded by Q7C_1248. KEGG R00345.
- CO(2) + ADP + phosphoenolpyruvate <-> ATP + oxaloacetate in the intracellular. ATP:oxaloacetate carboxy-lyase (transphosphorylating;phosphoenolpyruvate-forming) (EC 4.1.1.49), encoded by Q7C_1248. KEGG R00341.
- oxaloacetate + L-glutamate <-> 2-oxoglutarate + L-aspartate(1-) in the intracellular. L-Aspartate:2-oxoglutarate aminotransferase (EC 2.6.1.1), encoded by Q7C_362. KEGG R00355.
- pyruvate + L-glutamate <-> 2-oxoglutarate + L-alanine zwitterion in the intracellular. L-Alanine:2-oxoglutarate aminotransferase (EC 2.6.1.2), encoded by Q7C_362. KEGG R00258.
- D-erythrose 4-phosphate(2-) + glycerone phosphate <-> sedoheptulose 1,7-bisphosphate(4-) in the intracellular. Sedoheptulose 1,7-bisphosphate D-glyceraldehyde-3-phosphate-lyase (EC 4.1.2.-, 4.1.2.13), encoded by Q7C_2155. KEGG R01829.
- 3-phosphonato-D-glyceroyl phosphate(4-) + ADP <-> 3-phospho-D-glycerate + ATP in the intracellular. ATP:3-phospho-D-glycerate 1-phosphotransferase (EC 2.7.2.3), encoded by Q7C_2153. KEGG R01512.

Genes: Q7C_2155, Q7C_2108, Q7C_2152, Q7C_1215, Q7C_1961, Q7C_2153, Q7C_2151, Q7C_1097, Q7C_1283, Q7C_210, Q7C_362, Q7C_1248, Q7C_2540, Q7C_2091